A KEGG organism pathway
Organism: Staphylococcus aureus subsp. aureus LGA251 (MRSA) (Prokaryotes > Bacteria > Bacilli > Staphylococcus)
The steps and any description are KEGG's general ones. This genome's genes are matched to them by orthology.

Reaction sequence 1:
1) alpha-D-Glucose => alpha-D-Glucose 6-phosphate. ATP + alpha-D-Glucose <=> ADP + alpha-D-Glucose 6-phosphate (R01786, EC 2.7.1.2). Catalysed by glucokinase: glkA (SARLGA251_14530).
2) alpha-D-Glucose 6-phosphate <=> D-Fructose 6-phosphate (R13199, EC 5.3.1.9). Catalysed by glucose-6-phosphate isomerase: SARLGA251_08800.
3) D-Fructose 6-phosphate => D-Fructose 1,6-bisphosphate. ATP + D-Fructose 6-phosphate <=> ADP + D-Fructose 1,6-bisphosphate (R00756, EC 2.7.1.11). Catalysed by 6-phosphofructokinase 1: pfkA (SARLGA251_15900).
4) D-Fructose 1,6-bisphosphate <=> Glycerone phosphate + D-Glyceraldehyde 3-phosphate (R01068, EC 4.1.2.13). Catalysed by fructose-bisphosphate aldolase, class I: fda (SARLGA251_23790); fructose-bisphosphate aldolase, class II: SARLGA251_19260.
5) Glycerone phosphate <=> D-Glyceraldehyde 3-phosphate. D-Glyceraldehyde 3-phosphate <=> Glycerone phosphate (R01015, EC 5.3.1.1). Catalysed by triosephosphate isomerase (TIM): tpiA (SARLGA251_07080).
6) D-Glyceraldehyde 3-phosphate <=> 3-Phospho-D-glyceroyl phosphate. D-Glyceraldehyde 3-phosphate + Orthophosphate + NAD+ <=> 3-Phospho-D-glyceroyl phosphate + NADH + H+ (R01061, EC 1.2.1.12, 1.2.1.59). Catalysed by glyceraldehyde 3-phosphate dehydrogenase (phosphorylating): gap1 (SARLGA251_07060); glyceraldehyde-3-phosphate dehydrogenase (NAD(P)+) (phosphorylating): gap2 (SARLGA251_15790). Alternatively: D-Glyceraldehyde 3-phosphate + Orthophosphate + NADP+ <=> 3-Phospho-D-glyceroyl phosphate + NADPH + H+ (R01063, EC 1.2.1.59). Catalysed by glyceraldehyde-3-phosphate dehydrogenase (NAD(P)+) (phosphorylating): gap2.
7) 3-Phospho-D-glyceroyl phosphate <=> 3-Phospho-D-glycerate. ATP + 3-Phospho-D-glycerate <=> ADP + 3-Phospho-D-glyceroyl phosphate (R01512, EC 2.7.2.3). Catalysed by phosphoglycerate kinase: pgk (SARLGA251_07070).
8) 3-Phospho-D-glycerate <=> 2-Phospho-D-glycerate. 2-Phospho-D-glycerate <=> 3-Phospho-D-glycerate (R01518, EC 5.4.2.11, 5.4.2.12). Catalysed by 2,3-bisphosphoglycerate-dependent phosphoglycerate mutase: SARLGA251_03370, SARLGA251_21980; 2,3-bisphosphoglycerate-independent phosphoglycerate mutase: pgm (SARLGA251_07090).
9) 2-Phospho-D-glycerate <=> Phosphoenolpyruvate. 2-Phospho-D-glycerate <=> Phosphoenolpyruvate + H2O (R00658, EC 4.2.1.11). Catalysed by enolase 1/2/3: eno (SARLGA251_07100).
10) Phosphoenolpyruvate => Pyruvate. ATP + Pyruvate <=> ADP + Phosphoenolpyruvate (R00200, EC 2.7.1.40). Catalysed by pyruvate kinase: pyk (SARLGA251_15890).

Reaction sequence 2:
1) Oxaloacetate => Phosphoenolpyruvate. ATP + Oxaloacetate <=> ADP + Phosphoenolpyruvate + CO2 (R00341, EC 4.1.1.49). Catalysed by phosphoenolpyruvate carboxykinase (ATP): pckA (SARLGA251_16750).
2) Phosphoenolpyruvate <=> 2-Phospho-D-glycerate. Reaction R00658 (eno), as in step 9 of reaction sequence 1.
3) 2-Phospho-D-glycerate <=> 3-Phospho-D-glycerate. Reaction R01518 (SARLGA251_03370, SARLGA251_21980, pgm), as in step 8 of reaction sequence 1.
4) 3-Phospho-D-glycerate <=> 3-Phospho-D-glyceroyl phosphate. Reaction R01512 (pgk), as in step 7 of reaction sequence 1.
5) 3-Phospho-D-glyceroyl phosphate <=> D-Glyceraldehyde 3-phosphate. Reaction R01061 (gap1, gap2), as in step 6 of reaction sequence 1. Alternatively: Reaction R01063 (gap2), as in step 6 of reaction sequence 1.
6) D-Glyceraldehyde 3-phosphate <=> Glycerone phosphate. Reaction R01015 (tpiA), as in step 5 of reaction sequence 1.
7) Glycerone phosphate + D-Glyceraldehyde 3-phosphate <=> D-Fructose 1,6-bisphosphate. Reaction R01068 (fda, SARLGA251_19260), as in step 4 of reaction sequence 1.
8) D-Fructose 1,6-bisphosphate => D-Fructose 6-phosphate. D-Fructose 1,6-bisphosphate + H2O <=> D-Fructose 6-phosphate + Orthophosphate (R00762, EC 3.1.3.11). Catalysed by fructose-1,6-bisphosphatase III: fbp (SARLGA251_22910).

Reaction sequence 3:
1) Pyruvate + Thiamin diphosphate => 2-(alpha-Hydroxyethyl)thiamine diphosphate. Pyruvate + Thiamin diphosphate <=> 2-(alpha-Hydroxyethyl)thiamine diphosphate + CO2 (R00014, EC 1.2.4.1). Catalysed by pyruvate dehydrogenase E1 component subunit alpha: pdhA (SARLGA251_10060); pyruvate dehydrogenase E1 component subunit beta: pdhB (SARLGA251_10070).
2) 2-(alpha-Hydroxyethyl)thiamine diphosphate + Enzyme N6-(lipoyl)lysine <=> [Dihydrolipoyllysine-residue acetyltransferase] S-acetyldihydrolipoyllysine + Thiamin diphosphate (R03270, EC 1.2.4.1). Catalysed by pyruvate dehydrogenase E1 component subunit alpha: pdhA; pyruvate dehydrogenase E1 component subunit beta: pdhB.
3) [Dihydrolipoyllysine-residue acetyltransferase] S-acetyldihydrolipoyllysine <=> Acetyl-CoA + Enzyme N6-(dihydrolipoyl)lysine. Acetyl-CoA + Enzyme N6-(dihydrolipoyl)lysine <=> CoA + [Dihydrolipoyllysine-residue acetyltransferase] S-acetyldihydrolipoyllysine (R02569, EC 2.3.1.12). Catalysed by pyruvate dehydrogenase E2 component (dihydrolipoyllysine-residue acetyltransferase): pdhC (SARLGA251_10080).
* Alternative to steps 1-3: Pyruvate => Acetyl-CoA. Pyruvate + CoA + NAD+ <=> Acetyl-CoA + CO2 + NADH + H+ (R00209, EC 1.2.1.104). Catalysed by pyruvate dehydrogenase E1 component subunit alpha: pdhA; pyruvate dehydrogenase E1 component subunit beta: pdhB; dihydrolipoyl dehydrogenase: pdhD (SARLGA251_10090), bfmBC (SARLGA251_14250); pyruvate dehydrogenase E2 component (dihydrolipoyllysine-residue acetyltransferase): pdhC. Alternatively: 2 Reduced ferredoxin + Acetyl-CoA + CO2 + 2 H+ <=> 2 Oxidized ferredoxin + Pyruvate + CoA (R01196, EC 1.2.7.11). Catalysed by 2-oxoglutarate/2-oxoacid ferredoxin oxidoreductase subunit alpha: SARLGA251_12000; 2-oxoglutarate/2-oxoacid ferredoxin oxidoreductase subunit beta: SARLGA251_12010.
4) Enzyme N6-(dihydrolipoyl)lysine <=> Enzyme N6-(lipoyl)lysine. Enzyme N6-(dihydrolipoyl)lysine + NAD+ <=> Enzyme N6-(lipoyl)lysine + NADH + H+ (R07618, EC 1.8.1.4). Catalysed by dihydrolipoyl dehydrogenase: pdhD, bfmBC.

Further reactions:
* alpha-D-Glucose <=> beta-D-Glucose (R01602, EC 5.1.3.3). Catalysed by aldose 1-epimerase: SARLGA251_21210.
* beta-D-Glucose => beta-D-Glucose 6-phosphate. ATP + beta-D-Glucose <=> ADP + beta-D-Glucose 6-phosphate (R01600, EC 2.7.1.2). Catalysed by glucokinase: glkA.
* alpha-D-Glucose 6-phosphate <=> beta-D-Glucose 6-phosphate (R02739, EC 5.3.1.9). Catalysed by glucose-6-phosphate isomerase: SARLGA251_08800.
* alpha-D-Glucose 6-phosphate <=> beta-D-Fructose 6-phosphate (R02740, EC 5.3.1.9). Catalysed by glucose-6-phosphate isomerase: SARLGA251_08800.
* Acetate => Acetyl-CoA. ATP + Acetate + CoA <=> AMP + Diphosphate + Acetyl-CoA (R00235, EC 6.2.1.1). Catalysed by acetyl-CoA synthetase: acsA (SARLGA251_16230), SARLGA251_23810.
* Acetaldehyde <=> Acetate. Acetaldehyde + NAD+ + H2O <=> Acetate + NADH + H+ (R00710, EC 1.2.1.3). Catalysed by aldehyde dehydrogenase (NAD+): SARLGA251_01410, SARLGA251_19230.
* (S)-Lactate <=> Pyruvate. (S)-Lactate + NAD+ <=> Pyruvate + NADH + H+ (R00703, EC 1.1.1.27). Catalysed by L-lactate dehydrogenase: ldh1 (SARLGA251_02050), ldh2 (SARLGA251_23750).
* Ethanol <=> Acetaldehyde. Ethanol + NAD+ <=> Acetaldehyde + NADH + H+ (R00754, EC 1.1.1.1). Catalysed by acetaldehyde dehydrogenase / alcohol dehydrogenase: adhE (SARLGA251_01220); alcohol dehydrogenase, propanol-preferring: adhA (SARLGA251_05410).
* D-Glucose 1-phosphate <=> alpha-D-Glucose 6-phosphate (R00959, EC 5.4.2.2). Catalysed by phosphoglucomutase: SARLGA251_22720.
* D-Glucose => alpha-D-Glucose 6-phosphate. Protein N(pi)-phospho-L-histidine + D-Glucose <=> Protein histidine + alpha-D-Glucose 6-phosphate (R02738, EC 2.7.1.199). Catalysed by sugar PTS system EIIA component: SARLGA251_13380; maltose/glucose PTS system EIICB component: SARLGA251_02060; glucose PTS system EIICBA or EIICB component: glcA (SARLGA251_01600), glcB (SARLGA251_23130).
* Salicin => Salicin 6-phosphate. Protein N(pi)-phospho-L-histidine + Salicin <=> Protein histidine + Salicin 6-phosphate (R04394, EC 2.7.1.-). Catalysed by sugar PTS system EIIA component: SARLGA251_13380.
* Salicin 6-phosphate => beta-D-Glucose 6-phosphate. Salicin 6-phosphate + H2O <=> Salicyl alcohol + beta-D-Glucose 6-phosphate (R05134, EC 3.2.1.86). Catalysed by 6-phospho-beta-glucosidase: bglA (SARLGA251_02310).
* Arbutin => Arbutin 6-phosphate. Protein N(pi)-phospho-L-histidine + Arbutin <=> Protein histidine + Arbutin 6-phosphate (R05132, EC 2.7.1.-). Catalysed by sugar PTS system EIIA component: SARLGA251_13380.
* Arbutin 6-phosphate => beta-D-Glucose 6-phosphate. Arbutin 6-phosphate + H2O <=> Hydroquinone + beta-D-Glucose 6-phosphate (R05133, EC 3.2.1.86). Catalysed by 6-phospho-beta-glucosidase: bglA.

The pathway described above: Glycolysis / Gluconeogenesis - Staphylococcus aureus subsp. aureus LGA251 (MRSA)
KEGG pathway suf00010
Class: Metabolism > Carbohydrate metabolism

Modules complete in this genome:
* Glycolysis, core module involving three-carbon compounds (M00002)
* Gluconeogenesis, oxaloacetate => fructose-6P (M00003)
* Glycolysis (Embden-Meyerhof pathway), glucose => pyruvate (M00001)
* Pyruvate oxidation, pyruvate => acetyl-CoA (M00307)
